Generated by homology with MetaCyc database (JunGeng/Microbiota-D3): reductive TCA cycle II
Organism: Thomasclavelia ramosa DSM 1402
4 reactions and 4 genes.

1. fumarase;fumarate hydratase;fumarase C;fumarase A;fumarase B, EC 4.2.1.2
   (S)-malate <-> fumarate + H2O  (system)
   Genes: WP_003537279.1

2. citrate hydro-lyase;citrate dehydratase;citrate hydro-lyase (cis-aconitate-forming);aconitase;aconitate hydratase;Cytoplasmic aconitate hydratase
   citrate <-> cis-aconitate + H2O  (system)
   Genes: I6I62_RS11545 [WP_003539214.1]

3. D-threo-isocitrate hydro-lyase (cis-aconitate-forming);aconitate hydratase;aconitase
   cis-aconitate + H2O <-> D-threo-isocitrate  (system)
   Genes: I6I62_RS11545 [WP_003539214.1]

4. pyruvate synthase;pyruvate:ferredoxin oxidoreductase;pyruvate ferredoxin oxidoreductase;pyruvate-ferredoxin oxidoreductase, EC 1.2.7.1
   coenzyme A + 2 Oxidized-ferredoxins + pyruvate <-> acetyl-CoA + CO2 + H+ + 2 Reduced-ferredoxins  (system)
   Genes: nifJ [WP_003538029.1] or WP_008791245.1

Genes: WP_003537279.1, I6I62_RS11545, nifJ, WP_008791245.1